Valine, leucine, and isoleucine metabolism in Homo sapiens
Subsystem of ecModel (SysBioChalmers/EnzymeConstrained_humanModels), a genome-scale metabolic model of Homo sapiens. It holds 100 reactions and 36 genes.

reaction | equation | compartment | EC | gene rule | PMID
HMR_3747No1: (No1) | AKG [cytosol] + valine [cytosol] + 2.2474e-07 prot_P54687 [extracellular] => 3-methyl-2-oxobutyrate [cytosol] + glutamate [cytosol] | several | - | BCAT1 | -
HMR_3777No1: (No1) | AKG [cytosol] + isoleucine [cytosol] + 2.2474e-07 prot_P54687 [extracellular] => 2-oxo-3-methylvalerate [cytosol] + glutamate [cytosol] | several | - | BCAT1 | -
arm_HMR_4797: (arm) | 2-methyl-3-oxopropanoate + H2O + NAD+ => pmet_HMR_4797 | cytosol | - | ALDH3A2 or ALDH2 or ALDH1B1 or ALDH9A1 or ALDH7A1 | -
HMR_4797No1: (No1) | 7.9365e-05 prot_P51648 [extracellular] + pmet_HMR_4797 [cytosol] => H+ [cytosol] + methylmalonate [cytosol] + NADH [cytosol] | several | - | ALDH3A2 | -
HMR_4797No2: (No2) | 7.9365e-05 prot_P05091 [extracellular] + pmet_HMR_4797 [cytosol] => H+ [cytosol] + methylmalonate [cytosol] + NADH [cytosol] | several | - | ALDH2 | -
HMR_4797No3: (No3) | 7.9365e-05 prot_P30837 [extracellular] + pmet_HMR_4797 [cytosol] => H+ [cytosol] + methylmalonate [cytosol] + NADH [cytosol] | several | - | ALDH1B1 | -
HMR_4797No4: (No4) | 7.9365e-05 prot_P49189 [extracellular] + pmet_HMR_4797 [cytosol] => H+ [cytosol] + methylmalonate [cytosol] + NADH [cytosol] | several | - | ALDH9A1 | -
HMR_4797No5: (No5) | 7.9365e-05 prot_P49419 [extracellular] + pmet_HMR_4797 [cytosol] => H+ [cytosol] + methylmalonate [cytosol] + NADH [cytosol] | several | - | ALDH7A1 | -
HMR_6923No1: (No1) | AKG [cytosol] + leucine [cytosol] + 2.2474e-07 prot_P54687 [extracellular] => 4-methyl-2-oxopentanoate [cytosol] + glutamate [cytosol] | several | - | BCAT1 | -
HMR_3790No1: (No1) | 2-methyl-3-oxopropanoate [cytosol] + H2O [cytosol] + O2 [cytosol] + 9.2593e-06 prot_Q06278 [extracellular] => H2O2 [cytosol] + methylmalonate [cytosol] | several | - | AOX1 | -
arm_HMR_3206: (arm) | 2-methylacetoacetyl-CoA + CoA => pmet_HMR_3206 | mitochondria | - | HADHB or ACAA2 | -
HMR_3206No1: (No1) | pmet_HMR_3206 [mitochondria] + 1.8769e-05 prot_P55084 [extracellular] => acetyl-CoA [mitochondria] + propanoyl-CoA [mitochondria] | several | - | HADHB | -
arm_HMR_3208: (arm) | ATP + H+ + HCO3- + propanoyl-CoA => pmet_HMR_3208 | mitochondria | - | PCCB or PCCA | -
HMR_3208No1: (No1) | pmet_HMR_3208 [mitochondria] + 0.00013889 prot_P05166 [extracellular] => ADP [mitochondria] + methylmalonyl-CoA [mitochondria] + Pi [mitochondria] | several | - | PCCB | -
HMR_3213No1: (No1) | methylmalonyl-CoA [mitochondria] + 1.1574e-06 prot_Q96PE7 [extracellular] => (R)-methylmalonyl-CoA [mitochondria] | several | - | MCEE | -
HMR_3215No1: (No1) | (R)-methylmalonyl-CoA [mitochondria] + 7.0323e-05 prot_P22033 [extracellular] => succinyl-CoA [mitochondria] | several | - | MMUT | -
HMR_8787No1: (No1) | methylmalonyl-CoA [mitochondria] + 2.0576e-06 prot_O95822 [extracellular] => CO2 [mitochondria] + propanoyl-CoA [mitochondria] | several | - | MLYCD | -
HMR_3211No1: (No1) | propanoyl-CoA [mitochondria] + ubiquinone [mitochondria] + 1.4468e-05 prot_P11310 [extracellular] => acrylyl-CoA [mitochondria] + ubiquinol [mitochondria] | several | - | ACADM | -
arm_HMR_3796: (arm) | AMP + propanoyl-CoA => pmet_HMR_3796 | mitochondria | - | ACSS3 or ACSS2 or ACSS1 | -
HMR_3796No1: (No1) | 2.9551e-08 prot_Q9H6R3 [extracellular] + pmet_HMR_3796 [mitochondria] => CoA [mitochondria] + propinol adenylate [mitochondria] | several | - | ACSS3 | -
arm_HMR_3796_REV: (reversible) (arm) | CoA + propinol adenylate => pmet_HMR_3796_REV | mitochondria | - | ACSS3 or ACSS2 or ACSS1 | -
HMR_3796_REVNo1: (reversible) (No1) | 1.917e-06 prot_Q9H6R3 [extracellular] + pmet_HMR_3796_REV [mitochondria] => AMP [mitochondria] + propanoyl-CoA [mitochondria] | several | - | ACSS3 | -
HMR_3796_REVNo2: (reversible) (No2) | 1.917e-06 prot_Q9NR19 [extracellular] + pmet_HMR_3796_REV [mitochondria] => AMP [mitochondria] + propanoyl-CoA [mitochondria] | several | - | ACSS2 | -
HMR_3796_REVNo3: (reversible) (No3) | 1.917e-06 prot_Q9NUB1 [extracellular] + pmet_HMR_3796_REV [mitochondria] => AMP [mitochondria] + propanoyl-CoA [mitochondria] | several | - | ACSS1 | -
HMR_3796No2: (No2) | 2.9551e-08 prot_Q9NR19 [extracellular] + pmet_HMR_3796 [mitochondria] => CoA [mitochondria] + propinol adenylate [mitochondria] | several | - | ACSS2 | -
HMR_3796No3: (No3) | 2.9551e-08 prot_Q9NUB1 [extracellular] + pmet_HMR_3796 [mitochondria] => CoA [mitochondria] + propinol adenylate [mitochondria] | several | - | ACSS1 | -
HMR_3208No2: (No2) | pmet_HMR_3208 [mitochondria] + 0.00013889 prot_P05165 [extracellular] => ADP [mitochondria] + methylmalonyl-CoA [mitochondria] + Pi [mitochondria] | several | - | PCCA | -
HMR_3206No2: (No2) | pmet_HMR_3206 [mitochondria] + 1.8769e-05 prot_P42765 [extracellular] => acetyl-CoA [mitochondria] + propanoyl-CoA [mitochondria] | several | - | ACAA2 | -
HMR_3744No1: (No1) | AKG [mitochondria] + valine [mitochondria] + 2.2474e-07 prot_O15382 [extracellular] => 3-methyl-2-oxobutyrate [mitochondria] + glutamate [mitochondria] | several | - | BCAT2 | -
arm_HMR_3748: (arm) | 3-methyl-2-oxobutyrate + CoA + NAD+ => pmet_HMR_3748 | mitochondria | - | BCKDHB or BCKDHA | -
HMR_3748No1: (No1) | 2.9551e-05 prot_P21953 [extracellular] + pmet_HMR_3748 [mitochondria] => CO2 [mitochondria] + H+ [mitochondria] + isobutyryl-CoA [mitochondria] + NADH [mitochondria] | several | - | BCKDHB | -
arm_HMR_3751: (arm) | isobutyryl-CoA + ubiquinone => pmet_HMR_3751 | mitochondria | - | ACADS or ACADSB | -
HMR_3751No1: (No1) | 6.825e-06 prot_P16219 [extracellular] + pmet_HMR_3751 [mitochondria] => methacrylyl-CoA [mitochondria] + ubiquinol [mitochondria] | several | - | ACADS | -
arm_HMR_3753: (arm) | H2O + methacrylyl-CoA => pmet_HMR_3753 | mitochondria | - | HADHA or ECHS1 | -
HMR_3753No1: (No1) | 2.3837e-06 prot_P40939 [extracellular] + pmet_HMR_3753 [mitochondria] => 3-hydroxyisobutyryl-CoA [mitochondria] | several | - | HADHA | -
HMR_3755No1: (No1) | 3-hydroxyisobutyryl-CoA [mitochondria] + H2O [mitochondria] + 3.1211e-06 prot_Q6NVY1 [extracellular] => 3-hydroxyisobutyrate [mitochondria] + CoA [mitochondria] | several | - | HIBCH | -
arm_HMR_3757: (arm) | 3-hydroxyisobutyrate + NAD+ => pmet_HMR_3757 | mitochondria | - | HSD17B10 or HIBADH or HADH | -
HMR_3757No1: (No1) | 1.5288e-07 prot_Q99714 [extracellular] + pmet_HMR_3757 [mitochondria] => 2-methyl-3-oxopropanoate [mitochondria] + H+ [mitochondria] + NADH [mitochondria] | several | - | HSD17B10 | -
HMR_3761No1: (No1) | 2-methyl-3-oxopropanoate [mitochondria] + CoA [mitochondria] + NAD+ [mitochondria] + 2.2046e-05 prot_Q02252 [extracellular] => (R)-methylmalonyl-CoA [mitochondria] + H+ [mitochondria] + NADH [mitochondria] | several | - | ALDH6A1 | -
HMR_3795No1: (No1) | 2-methyl-3-oxopropanoate [mitochondria] + CoA [mitochondria] + NAD+ [mitochondria] + 2.2046e-05 prot_Q02252 [extracellular] => CO2 [mitochondria] + H+ [mitochondria] + NADH [mitochondria] + propanoyl-CoA [mitochondria] | several | - | ALDH6A1 | -
HMR_8088No1: (No1) | 2-methyl-3-oxopropanoate [mitochondria] + glutamate [mitochondria] + 9.5238e-06 prot_P80404 [extracellular] => AKG [mitochondria] + L-3-amino-isobutanoate [mitochondria] | several | - | ABAT | -
HMR_3778No1: (No1) | AKG [mitochondria] + isoleucine [mitochondria] + 2.2474e-07 prot_O15382 [extracellular] => 2-oxo-3-methylvalerate [mitochondria] + glutamate [mitochondria] | several | - | BCAT2 | -
arm_HMR_6419: (arm) | 2-oxo-3-methylvalerate + lipoamide => pmet_HMR_6419 | mitochondria | - | BCKDHB or BCKDHA | -
HMR_6419No1: (No1) | pmet_HMR_6419 [mitochondria] + 2.9551e-05 prot_P21953 [extracellular] => CO2 [mitochondria] + S-(2-methylbutanoyl)-dihydrolipoamide [mitochondria] | several | - | BCKDHB | -
HMR_6420No1: (No1) | CoA [mitochondria] + S-(2-methylbutanoyl)-dihydrolipoamide [mitochondria] + 6.2749e-06 prot_P11182 [extracellular] => 2-methylbutyryl-CoA [mitochondria] + dihydrolipoamide [mitochondria] | several | - | DBT | -
arm_HMR_3783: (arm) | 2-methylbutyryl-CoA + ubiquinone => pmet_HMR_3783 | mitochondria | - | ACADS or ACADSB | -
HMR_3783No1: (No1) | 6.825e-06 prot_P16219 [extracellular] + pmet_HMR_3783 [mitochondria] => tiglyl-CoA [mitochondria] + ubiquinol [mitochondria] | several | - | ACADS | -
arm_HMR_3785: (arm) | H2O + tiglyl-CoA => pmet_HMR_3785 | mitochondria | - | HADHA or ECHS1 | -
HMR_3785No1: (No1) | 2.3837e-06 prot_P40939 [extracellular] + pmet_HMR_3785 [mitochondria] => (S)-3-hydroxy-2-methylbutyryl-CoA [mitochondria] | several | - | HADHA | -
arm_HMR_3823: (arm) | (S)-3-hydroxy-2-methylbutyryl-CoA + NAD+ => pmet_HMR_3823 | mitochondria | - | HSD17B10 or HADH | -
HMR_3823No1: (No1) | 1.5288e-07 prot_Q99714 [extracellular] + pmet_HMR_3823 [mitochondria] => 2-methylacetoacetyl-CoA [mitochondria] + H+ [mitochondria] + NADH [mitochondria] | several | - | HSD17B10 | -
arm_HMR_3823_REV: (reversible) (arm) | 2-methylacetoacetyl-CoA + H+ + NADH => pmet_HMR_3823_REV | mitochondria | - | HSD17B10 or HADH | -
HMR_3823_REVNo1: (reversible) (No1) | 5.4466e-07 prot_Q99714 [extracellular] + pmet_HMR_3823_REV [mitochondria] => (S)-3-hydroxy-2-methylbutyryl-CoA [mitochondria] + NAD+ [mitochondria] | several | - | HSD17B10 | -
HMR_3823_REVNo2: (reversible) (No2) | 5.4466e-07 prot_Q16836 [extracellular] + pmet_HMR_3823_REV [mitochondria] => (S)-3-hydroxy-2-methylbutyryl-CoA [mitochondria] + NAD+ [mitochondria] | several | - | HADH | -
HMR_3823No2: (No2) | 1.5288e-07 prot_Q16836 [extracellular] + pmet_HMR_3823 [mitochondria] => 2-methylacetoacetyl-CoA [mitochondria] + H+ [mitochondria] + NADH [mitochondria] | several | - | HADH | -
HMR_3785No2: (No2) | 4.9017e-08 prot_P30084 [extracellular] + pmet_HMR_3785 [mitochondria] => (S)-3-hydroxy-2-methylbutyryl-CoA [mitochondria] | several | - | ECHS1 | -
arm_HMR_3783_REV: (reversible) (arm) | tiglyl-CoA + ubiquinol => pmet_HMR_3783_REV | mitochondria | - | ACADS or ACADSB | -
HMR_3783_REVNo1: (reversible) (No1) | 6.825e-06 prot_P16219 [extracellular] + pmet_HMR_3783_REV [mitochondria] => 2-methylbutyryl-CoA [mitochondria] + ubiquinone [mitochondria] | several | - | ACADS | -
HMR_3783_REVNo2: (reversible) (No2) | 6.825e-06 prot_P45954 [extracellular] + pmet_HMR_3783_REV [mitochondria] => 2-methylbutyryl-CoA [mitochondria] + ubiquinone [mitochondria] | several | - | ACADSB | -
HMR_3783No2: (No2) | 6.825e-06 prot_P45954 [extracellular] + pmet_HMR_3783 [mitochondria] => tiglyl-CoA [mitochondria] + ubiquinol [mitochondria] | several | - | ACADSB | -
HMR_6417_REVNo1: (reversible) (No1) | dihydrolipoamide [mitochondria] + isobutyryl-CoA [mitochondria] + 6.2749e-06 prot_P11182 [extracellular] => CoA [mitochondria] + S-(2-methylpropanoyl)-dihydrolipoamide [mitochondria] | several | - | DBT | -
HMR_6417No1: (No1) | CoA [mitochondria] + S-(2-methylpropanoyl)-dihydrolipoamide [mitochondria] + 6.2749e-06 prot_P11182 [extracellular] => dihydrolipoamide [mitochondria] + isobutyryl-CoA [mitochondria] | several | - | DBT | -
HMR_6419No2: (No2) | pmet_HMR_6419 [mitochondria] + 2.9551e-05 prot_P12694 [extracellular] => CO2 [mitochondria] + S-(2-methylbutanoyl)-dihydrolipoamide [mitochondria] | several | - | BCKDHA | -
arm_HMR_3780: (arm) | 2-oxo-3-methylvalerate + CoA + NAD+ => pmet_HMR_3780 | mitochondria | - | BCKDHB or BCKDHA | -
HMR_3780No1: (No1) | 2.9551e-05 prot_P21953 [extracellular] + pmet_HMR_3780 [mitochondria] => 2-methylbutyryl-CoA [mitochondria] + CO2 [mitochondria] + H+ [mitochondria] + NADH [mitochondria] | several | - | BCKDHB | -
HMR_3780No2: (No2) | 2.9551e-05 prot_P12694 [extracellular] + pmet_HMR_3780 [mitochondria] => 2-methylbutyryl-CoA [mitochondria] + CO2 [mitochondria] + H+ [mitochondria] + NADH [mitochondria] | several | - | BCKDHA | -
HMR_3792No1: (No1) | 2-methyl-3-oxopropanoate [mitochondria] + glutamate [mitochondria] + 9.5238e-06 prot_P80404 [extracellular] => AKG [mitochondria] + D-3-amino-isobutanoate [mitochondria] | several | - | ABAT | -
HMR_3765No1: (No1) | AKG [mitochondria] + leucine [mitochondria] + 2.2474e-07 prot_O15382 [extracellular] => 4-methyl-2-oxopentanoate [mitochondria] + glutamate [mitochondria] | several | - | BCAT2 | -
arm_HMR_6421: (arm) | 4-methyl-2-oxopentanoate + lipoamide => pmet_HMR_6421 | mitochondria | - | BCKDHB or BCKDHA | -
HMR_6421No1: (No1) | 2.9551e-05 prot_P21953 [extracellular] + pmet_HMR_6421 [mitochondria] => CO2 [mitochondria] + S-(3-methylbutanoyl)-dihydrolipoamide [mitochondria] | several | - | BCKDHB | -
HMR_6422No1: (No1) | CoA [mitochondria] + S-(3-methylbutanoyl)-dihydrolipoamide [mitochondria] + 6.2749e-06 prot_P11182 [extracellular] => dihydrolipoamide [mitochondria] + isovaleryl-CoA [mitochondria] | several | - | DBT | -
HMR_3769_REVNo1: (reversible) (No1) | isovaleryl-CoA [mitochondria] + ubiquinone [mitochondria] + 2.7778e-05 prot_P26440 [extracellular] => 3-methylcrotonyl-CoA [mitochondria] + ubiquinol [mitochondria] | several | - | IVD | -
HMR_3769No1: (No1) | 3-methylcrotonyl-CoA [mitochondria] + ubiquinol [mitochondria] + 2.7778e-05 prot_P26440 [extracellular] => isovaleryl-CoA [mitochondria] + ubiquinone [mitochondria] | several | - | IVD | -
arm_HMR_3773: (arm) | 3-methylcrotonyl-CoA + ATP + H+ + HCO3- => pmet_HMR_3773 | mitochondria | - | MCCC1 or MCCC2 | -
HMR_3773No1: (No1) | pmet_HMR_3773 [mitochondria] + 6.9444e-05 prot_Q96RQ3 [extracellular] => 3-methylglutaconyl-CoA [mitochondria] + ADP [mitochondria] + Pi [mitochondria] | several | - | MCCC1 | -
HMR_3775No1: (No1) | 3-methylglutaconyl-CoA [mitochondria] + H2O [mitochondria] + 2.0129e-06 prot_Q13825 [extracellular] => HMG-CoA [mitochondria] | several | - | AUH | -
HMR_3775_REVNo1: (reversible) (No1) | HMG-CoA [mitochondria] + 4.085e-05 prot_Q13825 [extracellular] => 3-methylglutaconyl-CoA [mitochondria] + H2O [mitochondria] | several | - | AUH | -
HMR_3773No2: (No2) | pmet_HMR_3773 [mitochondria] + 6.9444e-05 prot_Q9HCC0 [extracellular] => 3-methylglutaconyl-CoA [mitochondria] + ADP [mitochondria] + Pi [mitochondria] | several | - | MCCC2 | -
HMR_6421No2: (No2) | 2.9551e-05 prot_P12694 [extracellular] + pmet_HMR_6421 [mitochondria] => CO2 [mitochondria] + S-(3-methylbutanoyl)-dihydrolipoamide [mitochondria] | several | - | BCKDHA | -
arm_HMR_3767: (arm) | 4-methyl-2-oxopentanoate + CoA + NAD+ => pmet_HMR_3767 | mitochondria | - | BCKDHB or BCKDHA | -
HMR_3767No1: (No1) | 2.9551e-05 prot_P21953 [extracellular] + pmet_HMR_3767 [mitochondria] => CO2 [mitochondria] + H+ [mitochondria] + isovaleryl-CoA [mitochondria] + NADH [mitochondria] | several | - | BCKDHB | -
HMR_3767No2: (No2) | 2.9551e-05 prot_P12694 [extracellular] + pmet_HMR_3767 [mitochondria] => CO2 [mitochondria] + H+ [mitochondria] + isovaleryl-CoA [mitochondria] + NADH [mitochondria] | several | - | BCKDHA | -
HMR_8088_REVNo1: (reversible) (No1) | AKG [mitochondria] + L-3-amino-isobutanoate [mitochondria] + 9.5238e-06 prot_P80404 [extracellular] => 2-methyl-3-oxopropanoate [mitochondria] + glutamate [mitochondria] | several | - | ABAT | -
arm_HMR_3759: (arm) | 2-methyl-3-oxopropanoate + H2O + NAD+ => pmet_HMR_3759 | mitochondria | - | ALDH3A2 or ALDH2 or ALDH1B1 or AOX1 or ALDH9A1 or ALDH7A1 | -
HMR_3759No1: (No1) | 7.9365e-05 prot_P51648 [extracellular] + pmet_HMR_3759 [mitochondria] => H+ [mitochondria] + methylmalonate [mitochondria] + NADH [mitochondria] | several | - | ALDH3A2 | -
HMR_3763No1: (No1) | CoA [mitochondria] + methylmalonate [mitochondria] + 2.2046e-05 prot_Q02252 [extracellular] => (R)-methylmalonyl-CoA [mitochondria] + H2O [mitochondria] | several | - | ALDH6A1 | -
HMR_3759No2: (No2) | 7.9365e-05 prot_P05091 [extracellular] + pmet_HMR_3759 [mitochondria] => H+ [mitochondria] + methylmalonate [mitochondria] + NADH [mitochondria] | several | - | ALDH2 | -
HMR_3759No3: (No3) | 7.9365e-05 prot_P30837 [extracellular] + pmet_HMR_3759 [mitochondria] => H+ [mitochondria] + methylmalonate [mitochondria] + NADH [mitochondria] | several | - | ALDH1B1 | -
HMR_3759No4: (No4) | pmet_HMR_3759 [mitochondria] + 9.2593e-06 prot_Q06278 [extracellular] => H+ [mitochondria] + methylmalonate [mitochondria] + NADH [mitochondria] | several | - | AOX1 | -
HMR_3759No5: (No5) | 7.9365e-05 prot_P49189 [extracellular] + pmet_HMR_3759 [mitochondria] => H+ [mitochondria] + methylmalonate [mitochondria] + NADH [mitochondria] | several | - | ALDH9A1 | -
HMR_3759No6: (No6) | 7.9365e-05 prot_P49419 [extracellular] + pmet_HMR_3759 [mitochondria] => H+ [mitochondria] + methylmalonate [mitochondria] + NADH [mitochondria] | several | - | ALDH7A1 | -
HMR_3792_REVNo1: (reversible) (No1) | AKG [mitochondria] + D-3-amino-isobutanoate [mitochondria] + 9.5238e-06 prot_P80404 [extracellular] => 2-methyl-3-oxopropanoate [mitochondria] + glutamate [mitochondria] | several | - | ABAT | -
HMR_3757No2: (No2) | pmet_HMR_3757 [mitochondria] + 1.8396e-05 prot_P31937 [extracellular] => 2-methyl-3-oxopropanoate [mitochondria] + H+ [mitochondria] + NADH [mitochondria] | several | - | HIBADH | -
HMR_3757No3: (No3) | 1.5288e-07 prot_Q16836 [extracellular] + pmet_HMR_3757 [mitochondria] => 2-methyl-3-oxopropanoate [mitochondria] + H+ [mitochondria] + NADH [mitochondria] | several | - | HADH | -
HMR_3753No2: (No2) | 4.9017e-08 prot_P30084 [extracellular] + pmet_HMR_3753 [mitochondria] => 3-hydroxyisobutyryl-CoA [mitochondria] | several | - | ECHS1 | -
HMR_3751No2: (No2) | 6.825e-06 prot_P45954 [extracellular] + pmet_HMR_3751 [mitochondria] => methacrylyl-CoA [mitochondria] + ubiquinol [mitochondria] | several | - | ACADSB | -
HMR_3748No2: (No2) | 2.9551e-05 prot_P12694 [extracellular] + pmet_HMR_3748 [mitochondria] => CO2 [mitochondria] + H+ [mitochondria] + isobutyryl-CoA [mitochondria] + NADH [mitochondria] | several | - | BCKDHA | -
arm_HMR_6416: (arm) | 3-methyl-2-oxobutyrate + lipoamide => pmet_HMR_6416 | mitochondria | - | BCKDHB or BCKDHA | -
HMR_6416No1: (No1) | 2.9551e-05 prot_P21953 [extracellular] + pmet_HMR_6416 [mitochondria] => CO2 [mitochondria] + S-(2-methylpropanoyl)-dihydrolipoamide [mitochondria] | several | - | BCKDHB | -
HMR_6416No2: (No2) | 2.9551e-05 prot_P12694 [extracellular] + pmet_HMR_6416 [mitochondria] => CO2 [mitochondria] + S-(2-methylpropanoyl)-dihydrolipoamide [mitochondria] | several | - | BCKDHA | -